Fatty Acid Metabolism in Saccharomyces cerevisiae S288C
Subsystem of Published model iMM904, a genome-scale metabolic model of Saccharomyces cerevisiae S288C. It holds 27 reactions and 22 genes.
The model file names no subsystems; reactions are grouped by the subsystem or pathway that their identifiers have in BiGG, VMH, KEGG or MetaCyc, so a group may be only a fragment of its pathway.

- 3 Oxodecanoyl CoA + Coenzyme A → Acetyl CoA + Octanoyl CoA n C80CoA in the peroxisome. acetyl CoA C acetyltransferase octanoyl CoA peroxisomal (EC 2.3.1.16, 2.3.1.9), encoded by POT1.
- Acetyl CoA + L Carnitine ⇌ O Acetylcarnitine + Coenzyme A in the peroxisome. carnitine O acetyltransferase reverse direction peroxisomal (EC 2.3.1.7), encoded by CAT2.
- 3 Oxododecanoyl CoA + Coenzyme A → Acetyl CoA + Decanoyl CoA n C100CoA in the peroxisome. acetyl CoA C acyltransferase decanoyl CoA peroxisomal (EC 2.3.1.9), encoded by POT1.
- 3 Oxotetradecanoyl CoA + Coenzyme A → Acetyl CoA + Dodecanoyl CoA n C120CoA in the peroxisome. acetyl CoA C acetyltransferase dodecanoyl peroxisomal (EC 2.3.1.16, 2.3.1.9), encoded by POT1.
- 3 Oxohexadecanoyl CoA + Coenzyme A → Acetyl CoA + Tetradecanoyl CoA n C140CoA in the peroxisome. acetyl CoA acyltransferase tetradecanoyl CoA peroxisomal (EC 2.3.1.155, 2.3.1.16, 2.3.1.9), encoded by POT1.
- 3 Oxooctadecanoyl CoA + Coenzyme A → Acetyl CoA + Palmitoyl CoA n C160CoA in the peroxisome. acetyl CoA acyltransferase hexadecanoyl CoA peroxisomal, encoded by POT1.
- O2 + Palmitoyl CoA n C160CoA → Hydrogen peroxide + trans Hexadec 2 enoyl CoA in the peroxisome. acyl CoA oxidase hexadecanoyl CoA peroxisomal, encoded by POX1.
- H2O + Palmitoyl CoA n C160CoA → Coenzyme A + H + Hexadecanoate n C160 in the peroxisome. peroxisomal acyl CoA thioesterase (EC 3.1.2.2, 3.1.2.22), encoded by TES1.
- 3 Oxohexacosyl CoA + Coenzyme A → Acetyl CoA + tetracosanoyl CoA n C240CoA in the peroxisome. acetyl CoA acyltransferase tetracosanoyl CoA peroxisomal, encoded by POT1.
- O Acetylcarnitine + Coenzyme A ⇌ Acetyl CoA + L Carnitine in the mitochondria. carnitine O aceyltransferase mitochondrial (EC 2.3.1.7), encoded by CAT2.
- H + Nicotinamide adenine dinucleotide phosphate reduced + O2 + Palmitoyl CoA n C160CoA → 2 H2O + Hexadecenoyl CoA n C161CoA + Nicotinamide adenine dinucleotide phosphate in the cytosol. Palmitoyl CoA desaturase n C160CoA n C161CoA (EC 1.14.19.1), encoded by OLE1.
- H + Nicotinamide adenine dinucleotide phosphate reduced + O2 + Stearoyl CoA n C180CoA → 2 H2O + Nicotinamide adenine dinucleotide phosphate + Octadecenoyl CoA n C181CoA in the cytosol. stearoyl CoA desaturase n C180CoA n C181CoA (EC 1.14.19.1), encoded by OLE1.
- H2O + Octadecanoyl ACP n C180ACP ⇌ acyl carrier protein + H + octadecanoate n C180 in the cytosol. fatty acyl ACP hydrolase (EC 3.1.2.14), encoded by FAS1 and FAS2.
- H2O + cis octadec 11 enoyl acyl carrier protein n C181 ⇌ acyl carrier protein + H + octadecenoate n C181 in the cytosol. fatty acyl ACP hydrolase (EC 3.1.2.14), encoded by FAS1 and FAS2.
- H2O + Octadecynoyl ACP n C182ACP ⇌ acyl carrier protein + H + octadecadienoate n C182 in the cytosol. fatty acyl ACP hydrolase, encoded by FAS1 and FAS2.
- 9 H + 3 Malonyl CoA + 6 Nicotinamide adenine dinucleotide phosphate reduced + octadecanoate n C180 → 3 CO2 + 3 Coenzyme A + 3 H2O + 6 Nicotinamide adenine dinucleotide phosphate + tetracosanoate n C240 in the cytosol. fatty acid synthase n C240 lumped reaction, encoded by ELO2 and ELO3 and TSC13.
- 3 H + Malonyl CoA + 2 Nicotinamide adenine dinucleotide phosphate reduced + tetracosanoate n C240 → CO2 + Coenzyme A + H2O + hexacosanoate n C260 + 2 Nicotinamide adenine dinucleotide phosphate in the cytosol. fatty acid synthase n C260, encoded by ELO2 and ELO3 and TSC13.
- ATP + Coenzyme A + tetradecenoate n C141 ⇌ AMP + Diphosphate + Tetradecenoyl CoA n C141CoA in the cytosol. fatty acid CoA ligase tetradecenoate (EC 6.2.1.3), encoded by FAA1 or FAA3 or FAA4.
- Acetyl CoA + 8 H + 3 Malonyl CoA + 6 Nicotinamide adenine dinucleotide phosphate reduced → 3 CO2 + 4 Coenzyme A + 2 H2O + 6 Nicotinamide adenine dinucleotide phosphate + octanoate n C80 in the cytosol. fatty acid synthase n C80 lumped reaction (EC 2.3.1.85), encoded by ACB1 and ACC1 and (FAS1 and FAS2).
- 3 H + Malonyl CoA + 2 Nicotinamide adenine dinucleotide phosphate reduced + octanoate n C80 → CO2 + Coenzyme A + Decanoate n C100 + H2O + 2 Nicotinamide adenine dinucleotide phosphate in the cytosol. fatty acid synthase n C100 (EC 2.3.1.85), encoded by ACB1 and ACC1 and (FAS1 and FAS2).
- Decanoate n C100 + 3 H + Malonyl CoA + 2 Nicotinamide adenine dinucleotide phosphate reduced → CO2 + Coenzyme A + Dodecanoate n C120 + H2O + 2 Nicotinamide adenine dinucleotide phosphate in the cytosol. fatty acid synthase n C120 (EC 2.3.1.85), encoded by ACB1 and ACC1 and (FAS1 and FAS2).
- Dodecanoate n C120 + 3 H + Malonyl CoA + 2 Nicotinamide adenine dinucleotide phosphate reduced → CO2 + Coenzyme A + H2O + 2 Nicotinamide adenine dinucleotide phosphate + tetradecanoate n C140 in the cytosol. fatty acid synthase n C140 (EC 2.3.1.85), encoded by ACB1 and ACC1 and (FAS1 and FAS2).
- 3 H + Malonyl CoA + 2 Nicotinamide adenine dinucleotide phosphate reduced + tetradecanoate n C140 → CO2 + Coenzyme A + H2O + Hexadecanoate n C160 + 2 Nicotinamide adenine dinucleotide phosphate in the cytosol. fatty acid synthase n C160 (EC 2.3.1.85), encoded by ACB1 and ACC1 and (FAS1 and FAS2).
- 3 H + Hexadecanoate n C160 + Malonyl CoA + 2 Nicotinamide adenine dinucleotide phosphate reduced → CO2 + Coenzyme A + H2O + 2 Nicotinamide adenine dinucleotide phosphate + octadecanoate n C180 in the cytosol. fatty acid synthase n C180 (EC 2.3.1.85), encoded by ACB1 and ACC1 and (FAS1 and FAS2).
- 4 H + Hexadecanoate n C160 + Malonyl CoA + 3 Nicotinamide adenine dinucleotide phosphate reduced + O2 → CO2 + Coenzyme A + 3 H2O + 3 Nicotinamide adenine dinucleotide phosphate + octadecenoate n C181 in the cytosol. fatty acid synthase n C181, encoded by ELO1.
- 4 H + Malonyl CoA + 3 Nicotinamide adenine dinucleotide phosphate reduced + O2 + tetradecanoate n C140 → CO2 + Coenzyme A + 3 H2O + Hexadecenoate n C161 + 3 Nicotinamide adenine dinucleotide phosphate in the cytosol. fatty acid synthase n C161, encoded by ELO1.
- acyl carrier protein + Malonyl CoA ⇌ Coenzyme A + Malonyl acyl carrier protein in the mitochondria. Malonyl CoA ACP transacylase mitochondrial (EC 2.3.1.-, 2.3.1.0, 2.3.1.39), encoded by ACP1 and CEM1 and HTD2 and MCT1 and ETR1 and OAR1.

Genes: POT1, POX1, CAT2, OLE1, FAS1, FAS2, FAA1, FAA3, FAA4, ACB1, ACC1, ELO1, ELO2, ELO3, TSC13, ACP1, CEM1, HTD2, MCT1, ETR1, OAR1, TES1